Mus musculus (SchroederLabWSU/ecMMU1868-TPS): Transport, mitochondrial (part 4 of 8)
Organism: Mus musculus
1583 reactions and 54 genes.

reaction | equation | compartment | EC | gene rule | PMID
HMR 2682 | Eicosenoylcarnitine(7) [mitochondrion] + L-Carnitine [cytoplasm] → Eicosenoylcarnitine(7) [cytoplasm] + L-Carnitine [mitochondrion] | several | - | Slc22a26 | -
HMR 2682 (reversible) | Eicosenoylcarnitine(7) [cytoplasm] + L-Carnitine [mitochondrion] → Eicosenoylcarnitine(7) [mitochondrion] + L-Carnitine [cytoplasm] | several | - | Slc22a28 | -
HMR 2682 | Eicosenoylcarnitine(7) [mitochondrion] + L-Carnitine [cytoplasm] → Eicosenoylcarnitine(7) [cytoplasm] + L-Carnitine [mitochondrion] | several | - | Slc22a28 | -
HMR 2682 (reversible) | Eicosenoylcarnitine(7) [cytoplasm] + L-Carnitine [mitochondrion] → Eicosenoylcarnitine(7) [mitochondrion] + L-Carnitine [cytoplasm] | several | - | Slc22a27 | -
HMR 2682 | Eicosenoylcarnitine(7) [mitochondrion] + L-Carnitine [cytoplasm] → Eicosenoylcarnitine(7) [cytoplasm] + L-Carnitine [mitochondrion] | several | - | Slc22a27 | -
HMR 2682 (reversible) | Eicosenoylcarnitine(7) [cytoplasm] + L-Carnitine [mitochondrion] → Eicosenoylcarnitine(7) [mitochondrion] + L-Carnitine [cytoplasm] | several | - | Slc22a29 | -
HMR 2682 | Eicosenoylcarnitine(7) [mitochondrion] + L-Carnitine [cytoplasm] → Eicosenoylcarnitine(7) [cytoplasm] + L-Carnitine [mitochondrion] | several | - | Slc22a29 | -
HMR 2682 (reversible) | Eicosenoylcarnitine(7) [cytoplasm] + L-Carnitine [mitochondrion] → Eicosenoylcarnitine(7) [mitochondrion] + L-Carnitine [cytoplasm] | several | - | Slc22a1 | -
HMR 2682 | Eicosenoylcarnitine(7) [mitochondrion] + L-Carnitine [cytoplasm] → Eicosenoylcarnitine(7) [cytoplasm] + L-Carnitine [mitochondrion] | several | - | Slc22a1 | -
HMR 2682 (reversible) | Eicosenoylcarnitine(7) [cytoplasm] + L-Carnitine [mitochondrion] → Eicosenoylcarnitine(7) [mitochondrion] + L-Carnitine [cytoplasm] | several | - | Slc25a20 | -
HMR 2682 | Eicosenoylcarnitine(7) [mitochondrion] + L-Carnitine [cytoplasm] → Eicosenoylcarnitine(7) [cytoplasm] + L-Carnitine [mitochondrion] | several | - | Slc25a20 | -
HMR 2682 (reversible) | Eicosenoylcarnitine(7) [cytoplasm] + L-Carnitine [mitochondrion] → Eicosenoylcarnitine(7) [mitochondrion] + L-Carnitine [cytoplasm] | several | - | Slc25a29 | -
HMR 2682 | Eicosenoylcarnitine(7) [mitochondrion] + L-Carnitine [cytoplasm] → Eicosenoylcarnitine(7) [cytoplasm] + L-Carnitine [mitochondrion] | several | - | Slc25a29 | -
Carnitine O-Acetyltransferase | 13Z-Eicosenoyl Coenzyme A + L-Carnitine → Eicosenoylcarnitine(7) + CoA | mitochondrion | - | Crat | -
Carnitine O-Acetyltransferase (reversible) | Eicosenoylcarnitine(7) + CoA → 13Z-Eicosenoyl Coenzyme A + L-Carnitine | mitochondrion | - | Crat | -
Carnitine O-Acetyltransferase | 13Z-Eicosenoyl Coenzyme A + L-Carnitine → Eicosenoylcarnitine(7) + CoA | mitochondrion | - | Cpt2 | -
Carnitine O-Acetyltransferase (reversible) | Eicosenoylcarnitine(7) + CoA → 13Z-Eicosenoyl Coenzyme A + L-Carnitine | mitochondrion | - | Cpt2 | -
HMR 2685 (reversible) | Eicosenoylcarnitine(9) [cytoplasm] + L-Carnitine [mitochondrion] → Eicosenoylcarnitine(9) [mitochondrion] + L-Carnitine [cytoplasm] | several | - | Slc22a19 | -
HMR 2685 | Eicosenoylcarnitine(9) [mitochondrion] + L-Carnitine [cytoplasm] → Eicosenoylcarnitine(9) [cytoplasm] + L-Carnitine [mitochondrion] | several | - | Slc22a19 | -
HMR 2685 (reversible) | Eicosenoylcarnitine(9) [cytoplasm] + L-Carnitine [mitochondrion] → Eicosenoylcarnitine(9) [mitochondrion] + L-Carnitine [cytoplasm] | several | - | Slc22a4 | -
HMR 2685 | Eicosenoylcarnitine(9) [mitochondrion] + L-Carnitine [cytoplasm] → Eicosenoylcarnitine(9) [cytoplasm] + L-Carnitine [mitochondrion] | several | - | Slc22a4 | -
HMR 2685 (reversible) | Eicosenoylcarnitine(9) [cytoplasm] + L-Carnitine [mitochondrion] → Eicosenoylcarnitine(9) [mitochondrion] + L-Carnitine [cytoplasm] | several | - | Slc22a30 | -
HMR 2685 | Eicosenoylcarnitine(9) [mitochondrion] + L-Carnitine [cytoplasm] → Eicosenoylcarnitine(9) [cytoplasm] + L-Carnitine [mitochondrion] | several | - | Slc22a30 | -
HMR 2685 (reversible) | Eicosenoylcarnitine(9) [cytoplasm] + L-Carnitine [mitochondrion] → Eicosenoylcarnitine(9) [mitochondrion] + L-Carnitine [cytoplasm] | several | - | Slc22a26 | -
HMR 2685 | Eicosenoylcarnitine(9) [mitochondrion] + L-Carnitine [cytoplasm] → Eicosenoylcarnitine(9) [cytoplasm] + L-Carnitine [mitochondrion] | several | - | Slc22a26 | -
HMR 2685 (reversible) | Eicosenoylcarnitine(9) [cytoplasm] + L-Carnitine [mitochondrion] → Eicosenoylcarnitine(9) [mitochondrion] + L-Carnitine [cytoplasm] | several | - | Slc22a28 | -
HMR 2685 | Eicosenoylcarnitine(9) [mitochondrion] + L-Carnitine [cytoplasm] → Eicosenoylcarnitine(9) [cytoplasm] + L-Carnitine [mitochondrion] | several | - | Slc22a28 | -
HMR 2685 (reversible) | Eicosenoylcarnitine(9) [cytoplasm] + L-Carnitine [mitochondrion] → Eicosenoylcarnitine(9) [mitochondrion] + L-Carnitine [cytoplasm] | several | - | Slc22a27 | -
HMR 2685 | Eicosenoylcarnitine(9) [mitochondrion] + L-Carnitine [cytoplasm] → Eicosenoylcarnitine(9) [cytoplasm] + L-Carnitine [mitochondrion] | several | - | Slc22a27 | -
HMR 2685 (reversible) | Eicosenoylcarnitine(9) [cytoplasm] + L-Carnitine [mitochondrion] → Eicosenoylcarnitine(9) [mitochondrion] + L-Carnitine [cytoplasm] | several | - | Slc22a29 | -
HMR 2685 | Eicosenoylcarnitine(9) [mitochondrion] + L-Carnitine [cytoplasm] → Eicosenoylcarnitine(9) [cytoplasm] + L-Carnitine [mitochondrion] | several | - | Slc22a29 | -
HMR 2685 (reversible) | Eicosenoylcarnitine(9) [cytoplasm] + L-Carnitine [mitochondrion] → Eicosenoylcarnitine(9) [mitochondrion] + L-Carnitine [cytoplasm] | several | - | Slc22a1 | -
HMR 2685 | Eicosenoylcarnitine(9) [mitochondrion] + L-Carnitine [cytoplasm] → Eicosenoylcarnitine(9) [cytoplasm] + L-Carnitine [mitochondrion] | several | - | Slc22a1 | -
HMR 2685 (reversible) | Eicosenoylcarnitine(9) [cytoplasm] + L-Carnitine [mitochondrion] → Eicosenoylcarnitine(9) [mitochondrion] + L-Carnitine [cytoplasm] | several | - | Slc25a20 | -
HMR 2685 | Eicosenoylcarnitine(9) [mitochondrion] + L-Carnitine [cytoplasm] → Eicosenoylcarnitine(9) [cytoplasm] + L-Carnitine [mitochondrion] | several | - | Slc25a20 | -
HMR 2685 (reversible) | Eicosenoylcarnitine(9) [cytoplasm] + L-Carnitine [mitochondrion] → Eicosenoylcarnitine(9) [mitochondrion] + L-Carnitine [cytoplasm] | several | - | Slc25a29 | -
HMR 2685 | Eicosenoylcarnitine(9) [mitochondrion] + L-Carnitine [cytoplasm] → Eicosenoylcarnitine(9) [cytoplasm] + L-Carnitine [mitochondrion] | several | - | Slc25a29 | -
Carnitine O-Acetyltransferase | 11Z-Eicosenoyl Coenzyme A + L-Carnitine → Eicosenoylcarnitine(9) + CoA | mitochondrion | - | Crat | -
Carnitine O-Acetyltransferase (reversible) | Eicosenoylcarnitine(9) + CoA → 11Z-Eicosenoyl Coenzyme A + L-Carnitine | mitochondrion | - | Crat | -
Carnitine O-Acetyltransferase | 11Z-Eicosenoyl Coenzyme A + L-Carnitine → Eicosenoylcarnitine(9) + CoA | mitochondrion | - | Cpt2 | -
Carnitine O-Acetyltransferase (reversible) | Eicosenoylcarnitine(9) + CoA → 11Z-Eicosenoyl Coenzyme A + L-Carnitine | mitochondrion | - | Cpt2 | -
HMR 2688 (reversible) | Eicosenoylcarnitine(11) [cytoplasm] + L-Carnitine [mitochondrion] → Eicosenoylcarnitine(11) [mitochondrion] + L-Carnitine [cytoplasm] | several | - | Slc22a19 | -
HMR 2688 | Eicosenoylcarnitine(11) [mitochondrion] + L-Carnitine [cytoplasm] → Eicosenoylcarnitine(11) [cytoplasm] + L-Carnitine [mitochondrion] | several | - | Slc22a19 | -
HMR 2688 (reversible) | Eicosenoylcarnitine(11) [cytoplasm] + L-Carnitine [mitochondrion] → Eicosenoylcarnitine(11) [mitochondrion] + L-Carnitine [cytoplasm] | several | - | Slc22a4 | -
HMR 2688 | Eicosenoylcarnitine(11) [mitochondrion] + L-Carnitine [cytoplasm] → Eicosenoylcarnitine(11) [cytoplasm] + L-Carnitine [mitochondrion] | several | - | Slc22a4 | -
HMR 2688 (reversible) | Eicosenoylcarnitine(11) [cytoplasm] + L-Carnitine [mitochondrion] → Eicosenoylcarnitine(11) [mitochondrion] + L-Carnitine [cytoplasm] | several | - | Slc22a30 | -
HMR 2688 | Eicosenoylcarnitine(11) [mitochondrion] + L-Carnitine [cytoplasm] → Eicosenoylcarnitine(11) [cytoplasm] + L-Carnitine [mitochondrion] | several | - | Slc22a30 | -
HMR 2688 (reversible) | Eicosenoylcarnitine(11) [cytoplasm] + L-Carnitine [mitochondrion] → Eicosenoylcarnitine(11) [mitochondrion] + L-Carnitine [cytoplasm] | several | - | Slc22a26 | -
HMR 2688 | Eicosenoylcarnitine(11) [mitochondrion] + L-Carnitine [cytoplasm] → Eicosenoylcarnitine(11) [cytoplasm] + L-Carnitine [mitochondrion] | several | - | Slc22a26 | -
HMR 2688 (reversible) | Eicosenoylcarnitine(11) [cytoplasm] + L-Carnitine [mitochondrion] → Eicosenoylcarnitine(11) [mitochondrion] + L-Carnitine [cytoplasm] | several | - | Slc22a28 | -
HMR 2688 | Eicosenoylcarnitine(11) [mitochondrion] + L-Carnitine [cytoplasm] → Eicosenoylcarnitine(11) [cytoplasm] + L-Carnitine [mitochondrion] | several | - | Slc22a28 | -
HMR 2688 (reversible) | Eicosenoylcarnitine(11) [cytoplasm] + L-Carnitine [mitochondrion] → Eicosenoylcarnitine(11) [mitochondrion] + L-Carnitine [cytoplasm] | several | - | Slc22a27 | -
HMR 2688 | Eicosenoylcarnitine(11) [mitochondrion] + L-Carnitine [cytoplasm] → Eicosenoylcarnitine(11) [cytoplasm] + L-Carnitine [mitochondrion] | several | - | Slc22a27 | -
HMR 2688 (reversible) | Eicosenoylcarnitine(11) [cytoplasm] + L-Carnitine [mitochondrion] → Eicosenoylcarnitine(11) [mitochondrion] + L-Carnitine [cytoplasm] | several | - | Slc22a29 | -
HMR 2688 | Eicosenoylcarnitine(11) [mitochondrion] + L-Carnitine [cytoplasm] → Eicosenoylcarnitine(11) [cytoplasm] + L-Carnitine [mitochondrion] | several | - | Slc22a29 | -
HMR 2688 (reversible) | Eicosenoylcarnitine(11) [cytoplasm] + L-Carnitine [mitochondrion] → Eicosenoylcarnitine(11) [mitochondrion] + L-Carnitine [cytoplasm] | several | - | Slc22a1 | -
HMR 2688 | Eicosenoylcarnitine(11) [mitochondrion] + L-Carnitine [cytoplasm] → Eicosenoylcarnitine(11) [cytoplasm] + L-Carnitine [mitochondrion] | several | - | Slc22a1 | -
HMR 2688 (reversible) | Eicosenoylcarnitine(11) [cytoplasm] + L-Carnitine [mitochondrion] → Eicosenoylcarnitine(11) [mitochondrion] + L-Carnitine [cytoplasm] | several | - | Slc25a20 | -
HMR 2688 | Eicosenoylcarnitine(11) [mitochondrion] + L-Carnitine [cytoplasm] → Eicosenoylcarnitine(11) [cytoplasm] + L-Carnitine [mitochondrion] | several | - | Slc25a20 | -
HMR 2688 (reversible) | Eicosenoylcarnitine(11) [cytoplasm] + L-Carnitine [mitochondrion] → Eicosenoylcarnitine(11) [mitochondrion] + L-Carnitine [cytoplasm] | several | - | Slc25a29 | -
HMR 2688 | Eicosenoylcarnitine(11) [mitochondrion] + L-Carnitine [cytoplasm] → Eicosenoylcarnitine(11) [cytoplasm] + L-Carnitine [mitochondrion] | several | - | Slc25a29 | -
Carnitine O-Acetyltransferase | 9Z-Eicosenoyl Coenzyme A + L-Carnitine → Eicosenoylcarnitine(11) + CoA | mitochondrion | - | Crat | -
Carnitine O-Acetyltransferase (reversible) | Eicosenoylcarnitine(11) + CoA → 9Z-Eicosenoyl Coenzyme A + L-Carnitine | mitochondrion | - | Crat | -
Carnitine O-Acetyltransferase | 9Z-Eicosenoyl Coenzyme A + L-Carnitine → Eicosenoylcarnitine(11) + CoA | mitochondrion | - | Cpt2 | -
Carnitine O-Acetyltransferase (reversible) | Eicosenoylcarnitine(11) + CoA → 9Z-Eicosenoyl Coenzyme A + L-Carnitine | mitochondrion | - | Cpt2 | -
HMR 2691 | 8Z,11Z-Eicosadienoylcarnitine [cytoplasm] + L-Carnitine [mitochondrion] → 8Z,11Z-Eicosadienoylcarnitine [mitochondrion] + L-Carnitine [cytoplasm] | several | - | Slc22a19 | -
HMR 2691 (reversible) | 8Z,11Z-Eicosadienoylcarnitine [mitochondrion] + L-Carnitine [cytoplasm] → 8Z,11Z-Eicosadienoylcarnitine [cytoplasm] + L-Carnitine [mitochondrion] | several | - | Slc22a19 | -
HMR 2691 | 8Z,11Z-Eicosadienoylcarnitine [cytoplasm] + L-Carnitine [mitochondrion] → 8Z,11Z-Eicosadienoylcarnitine [mitochondrion] + L-Carnitine [cytoplasm] | several | - | Slc22a4 | -
HMR 2691 (reversible) | 8Z,11Z-Eicosadienoylcarnitine [mitochondrion] + L-Carnitine [cytoplasm] → 8Z,11Z-Eicosadienoylcarnitine [cytoplasm] + L-Carnitine [mitochondrion] | several | - | Slc22a4 | -
HMR 2691 | 8Z,11Z-Eicosadienoylcarnitine [cytoplasm] + L-Carnitine [mitochondrion] → 8Z,11Z-Eicosadienoylcarnitine [mitochondrion] + L-Carnitine [cytoplasm] | several | - | Slc22a30 | -
HMR 2691 (reversible) | 8Z,11Z-Eicosadienoylcarnitine [mitochondrion] + L-Carnitine [cytoplasm] → 8Z,11Z-Eicosadienoylcarnitine [cytoplasm] + L-Carnitine [mitochondrion] | several | - | Slc22a30 | -
HMR 2691 | 8Z,11Z-Eicosadienoylcarnitine [cytoplasm] + L-Carnitine [mitochondrion] → 8Z,11Z-Eicosadienoylcarnitine [mitochondrion] + L-Carnitine [cytoplasm] | several | - | Slc22a26 | -
HMR 2691 (reversible) | 8Z,11Z-Eicosadienoylcarnitine [mitochondrion] + L-Carnitine [cytoplasm] → 8Z,11Z-Eicosadienoylcarnitine [cytoplasm] + L-Carnitine [mitochondrion] | several | - | Slc22a26 | -
HMR 2691 | 8Z,11Z-Eicosadienoylcarnitine [cytoplasm] + L-Carnitine [mitochondrion] → 8Z,11Z-Eicosadienoylcarnitine [mitochondrion] + L-Carnitine [cytoplasm] | several | - | Slc22a28 | -
HMR 2691 (reversible) | 8Z,11Z-Eicosadienoylcarnitine [mitochondrion] + L-Carnitine [cytoplasm] → 8Z,11Z-Eicosadienoylcarnitine [cytoplasm] + L-Carnitine [mitochondrion] | several | - | Slc22a28 | -
HMR 2691 | 8Z,11Z-Eicosadienoylcarnitine [cytoplasm] + L-Carnitine [mitochondrion] → 8Z,11Z-Eicosadienoylcarnitine [mitochondrion] + L-Carnitine [cytoplasm] | several | - | Slc22a27 | -
HMR 2691 (reversible) | 8Z,11Z-Eicosadienoylcarnitine [mitochondrion] + L-Carnitine [cytoplasm] → 8Z,11Z-Eicosadienoylcarnitine [cytoplasm] + L-Carnitine [mitochondrion] | several | - | Slc22a27 | -
HMR 2691 | 8Z,11Z-Eicosadienoylcarnitine [cytoplasm] + L-Carnitine [mitochondrion] → 8Z,11Z-Eicosadienoylcarnitine [mitochondrion] + L-Carnitine [cytoplasm] | several | - | Slc22a29 | -
HMR 2691 (reversible) | 8Z,11Z-Eicosadienoylcarnitine [mitochondrion] + L-Carnitine [cytoplasm] → 8Z,11Z-Eicosadienoylcarnitine [cytoplasm] + L-Carnitine [mitochondrion] | several | - | Slc22a29 | -
HMR 2691 | 8Z,11Z-Eicosadienoylcarnitine [cytoplasm] + L-Carnitine [mitochondrion] → 8Z,11Z-Eicosadienoylcarnitine [mitochondrion] + L-Carnitine [cytoplasm] | several | - | Slc22a1 | -
HMR 2691 (reversible) | 8Z,11Z-Eicosadienoylcarnitine [mitochondrion] + L-Carnitine [cytoplasm] → 8Z,11Z-Eicosadienoylcarnitine [cytoplasm] + L-Carnitine [mitochondrion] | several | - | Slc22a1 | -
HMR 2691 | 8Z,11Z-Eicosadienoylcarnitine [cytoplasm] + L-Carnitine [mitochondrion] → 8Z,11Z-Eicosadienoylcarnitine [mitochondrion] + L-Carnitine [cytoplasm] | several | - | Slc25a20 | -
HMR 2691 (reversible) | 8Z,11Z-Eicosadienoylcarnitine [mitochondrion] + L-Carnitine [cytoplasm] → 8Z,11Z-Eicosadienoylcarnitine [cytoplasm] + L-Carnitine [mitochondrion] | several | - | Slc25a20 | -
HMR 2691 | 8Z,11Z-Eicosadienoylcarnitine [cytoplasm] + L-Carnitine [mitochondrion] → 8Z,11Z-Eicosadienoylcarnitine [mitochondrion] + L-Carnitine [cytoplasm] | several | - | Slc25a29 | -
HMR 2691 (reversible) | 8Z,11Z-Eicosadienoylcarnitine [mitochondrion] + L-Carnitine [cytoplasm] → 8Z,11Z-Eicosadienoylcarnitine [cytoplasm] + L-Carnitine [mitochondrion] | several | - | Slc25a29 | -
Carnitine O-Acetyltransferase | 8Z,11Z-Eicosadienoyl Coenzyme A + L-Carnitine → 8Z,11Z-Eicosadienoylcarnitine + CoA | mitochondrion | - | Crat | -
Carnitine O-Acetyltransferase (reversible) | 8Z,11Z-Eicosadienoylcarnitine + CoA → 8Z,11Z-Eicosadienoyl Coenzyme A + L-Carnitine | mitochondrion | - | Crat | -
Carnitine O-Acetyltransferase | 8Z,11Z-Eicosadienoyl Coenzyme A + L-Carnitine → 8Z,11Z-Eicosadienoylcarnitine + CoA | mitochondrion | - | Cpt2 | -
Carnitine O-Acetyltransferase (reversible) | 8Z,11Z-Eicosadienoylcarnitine + CoA → 8Z,11Z-Eicosadienoyl Coenzyme A + L-Carnitine | mitochondrion | - | Cpt2 | -
HMR 2695 | 5Z,8Z,11Z-Eicosatrienoylcarnitine [cytoplasm] + L-Carnitine [mitochondrion] → 5Z,8Z,11Z-Eicosatrienoylcarnitine [mitochondrion] + L-Carnitine [cytoplasm] | several | - | Slc22a19 | -
HMR 2695 (reversible) | 5Z,8Z,11Z-Eicosatrienoylcarnitine [mitochondrion] + L-Carnitine [cytoplasm] → 5Z,8Z,11Z-Eicosatrienoylcarnitine [cytoplasm] + L-Carnitine [mitochondrion] | several | - | Slc22a19 | -
HMR 2695 | 5Z,8Z,11Z-Eicosatrienoylcarnitine [cytoplasm] + L-Carnitine [mitochondrion] → 5Z,8Z,11Z-Eicosatrienoylcarnitine [mitochondrion] + L-Carnitine [cytoplasm] | several | - | Slc22a4 | -
HMR 2695 (reversible) | 5Z,8Z,11Z-Eicosatrienoylcarnitine [mitochondrion] + L-Carnitine [cytoplasm] → 5Z,8Z,11Z-Eicosatrienoylcarnitine [cytoplasm] + L-Carnitine [mitochondrion] | several | - | Slc22a4 | -
HMR 2695 | 5Z,8Z,11Z-Eicosatrienoylcarnitine [cytoplasm] + L-Carnitine [mitochondrion] → 5Z,8Z,11Z-Eicosatrienoylcarnitine [mitochondrion] + L-Carnitine [cytoplasm] | several | - | Slc22a30 | -
HMR 2695 (reversible) | 5Z,8Z,11Z-Eicosatrienoylcarnitine [mitochondrion] + L-Carnitine [cytoplasm] → 5Z,8Z,11Z-Eicosatrienoylcarnitine [cytoplasm] + L-Carnitine [mitochondrion] | several | - | Slc22a30 | -
HMR 2695 | 5Z,8Z,11Z-Eicosatrienoylcarnitine [cytoplasm] + L-Carnitine [mitochondrion] → 5Z,8Z,11Z-Eicosatrienoylcarnitine [mitochondrion] + L-Carnitine [cytoplasm] | several | - | Slc22a26 | -
HMR 2695 (reversible) | 5Z,8Z,11Z-Eicosatrienoylcarnitine [mitochondrion] + L-Carnitine [cytoplasm] → 5Z,8Z,11Z-Eicosatrienoylcarnitine [cytoplasm] + L-Carnitine [mitochondrion] | several | - | Slc22a26 | -
HMR 2695 | 5Z,8Z,11Z-Eicosatrienoylcarnitine [cytoplasm] + L-Carnitine [mitochondrion] → 5Z,8Z,11Z-Eicosatrienoylcarnitine [mitochondrion] + L-Carnitine [cytoplasm] | several | - | Slc22a28 | -
HMR 2695 (reversible) | 5Z,8Z,11Z-Eicosatrienoylcarnitine [mitochondrion] + L-Carnitine [cytoplasm] → 5Z,8Z,11Z-Eicosatrienoylcarnitine [cytoplasm] + L-Carnitine [mitochondrion] | several | - | Slc22a28 | -
HMR 2695 | 5Z,8Z,11Z-Eicosatrienoylcarnitine [cytoplasm] + L-Carnitine [mitochondrion] → 5Z,8Z,11Z-Eicosatrienoylcarnitine [mitochondrion] + L-Carnitine [cytoplasm] | several | - | Slc22a27 | -
HMR 2695 (reversible) | 5Z,8Z,11Z-Eicosatrienoylcarnitine [mitochondrion] + L-Carnitine [cytoplasm] → 5Z,8Z,11Z-Eicosatrienoylcarnitine [cytoplasm] + L-Carnitine [mitochondrion] | several | - | Slc22a27 | -
HMR 2695 | 5Z,8Z,11Z-Eicosatrienoylcarnitine [cytoplasm] + L-Carnitine [mitochondrion] → 5Z,8Z,11Z-Eicosatrienoylcarnitine [mitochondrion] + L-Carnitine [cytoplasm] | several | - | Slc22a29 | -
HMR 2695 (reversible) | 5Z,8Z,11Z-Eicosatrienoylcarnitine [mitochondrion] + L-Carnitine [cytoplasm] → 5Z,8Z,11Z-Eicosatrienoylcarnitine [cytoplasm] + L-Carnitine [mitochondrion] | several | - | Slc22a29 | -
HMR 2695 | 5Z,8Z,11Z-Eicosatrienoylcarnitine [cytoplasm] + L-Carnitine [mitochondrion] → 5Z,8Z,11Z-Eicosatrienoylcarnitine [mitochondrion] + L-Carnitine [cytoplasm] | several | - | Slc22a1 | -
HMR 2695 (reversible) | 5Z,8Z,11Z-Eicosatrienoylcarnitine [mitochondrion] + L-Carnitine [cytoplasm] → 5Z,8Z,11Z-Eicosatrienoylcarnitine [cytoplasm] + L-Carnitine [mitochondrion] | several | - | Slc22a1 | -
HMR 2695 | 5Z,8Z,11Z-Eicosatrienoylcarnitine [cytoplasm] + L-Carnitine [mitochondrion] → 5Z,8Z,11Z-Eicosatrienoylcarnitine [mitochondrion] + L-Carnitine [cytoplasm] | several | - | Slc25a20 | -
HMR 2695 (reversible) | 5Z,8Z,11Z-Eicosatrienoylcarnitine [mitochondrion] + L-Carnitine [cytoplasm] → 5Z,8Z,11Z-Eicosatrienoylcarnitine [cytoplasm] + L-Carnitine [mitochondrion] | several | - | Slc25a20 | -
HMR 2695 | 5Z,8Z,11Z-Eicosatrienoylcarnitine [cytoplasm] + L-Carnitine [mitochondrion] → 5Z,8Z,11Z-Eicosatrienoylcarnitine [mitochondrion] + L-Carnitine [cytoplasm] | several | - | Slc25a29 | -
HMR 2695 (reversible) | 5Z,8Z,11Z-Eicosatrienoylcarnitine [mitochondrion] + L-Carnitine [cytoplasm] → 5Z,8Z,11Z-Eicosatrienoylcarnitine [cytoplasm] + L-Carnitine [mitochondrion] | several | - | Slc25a29 | -
Carnitine O-Acetyltransferase | 5Z,8Z,11Z-Eicosatrienoyl Coenzyme A + L-Carnitine → 5Z,8Z,11Z-Eicosatrienoylcarnitine + CoA | mitochondrion | - | Crat | -
Carnitine O-Acetyltransferase (reversible) | 5Z,8Z,11Z-Eicosatrienoylcarnitine + CoA → 5Z,8Z,11Z-Eicosatrienoyl Coenzyme A + L-Carnitine | mitochondrion | - | Crat | -
Carnitine O-Acetyltransferase | 5Z,8Z,11Z-Eicosatrienoyl Coenzyme A + L-Carnitine → 5Z,8Z,11Z-Eicosatrienoylcarnitine + CoA | mitochondrion | - | Cpt2 | -
Carnitine O-Acetyltransferase (reversible) | 5Z,8Z,11Z-Eicosatrienoylcarnitine + CoA → 5Z,8Z,11Z-Eicosatrienoyl Coenzyme A + L-Carnitine | mitochondrion | - | Cpt2 | -
HMR 2700 (reversible) | Heneicosanoylcarnitine [cytoplasm] + L-Carnitine [mitochondrion] → Heneicosanoylcarnitine [mitochondrion] + L-Carnitine [cytoplasm] | several | - | Slc22a19 | -
HMR 2700 | Heneicosanoylcarnitine [mitochondrion] + L-Carnitine [cytoplasm] → Heneicosanoylcarnitine [cytoplasm] + L-Carnitine [mitochondrion] | several | - | Slc22a19 | -
HMR 2700 (reversible) | Heneicosanoylcarnitine [cytoplasm] + L-Carnitine [mitochondrion] → Heneicosanoylcarnitine [mitochondrion] + L-Carnitine [cytoplasm] | several | - | Slc22a4 | -
HMR 2700 | Heneicosanoylcarnitine [mitochondrion] + L-Carnitine [cytoplasm] → Heneicosanoylcarnitine [cytoplasm] + L-Carnitine [mitochondrion] | several | - | Slc22a4 | -
HMR 2700 (reversible) | Heneicosanoylcarnitine [cytoplasm] + L-Carnitine [mitochondrion] → Heneicosanoylcarnitine [mitochondrion] + L-Carnitine [cytoplasm] | several | - | Slc22a30 | -
HMR 2700 | Heneicosanoylcarnitine [mitochondrion] + L-Carnitine [cytoplasm] → Heneicosanoylcarnitine [cytoplasm] + L-Carnitine [mitochondrion] | several | - | Slc22a30 | -
HMR 2700 (reversible) | Heneicosanoylcarnitine [cytoplasm] + L-Carnitine [mitochondrion] → Heneicosanoylcarnitine [mitochondrion] + L-Carnitine [cytoplasm] | several | - | Slc22a26 | -
HMR 2700 | Heneicosanoylcarnitine [mitochondrion] + L-Carnitine [cytoplasm] → Heneicosanoylcarnitine [cytoplasm] + L-Carnitine [mitochondrion] | several | - | Slc22a26 | -
HMR 2700 (reversible) | Heneicosanoylcarnitine [cytoplasm] + L-Carnitine [mitochondrion] → Heneicosanoylcarnitine [mitochondrion] + L-Carnitine [cytoplasm] | several | - | Slc22a28 | -
HMR 2700 | Heneicosanoylcarnitine [mitochondrion] + L-Carnitine [cytoplasm] → Heneicosanoylcarnitine [cytoplasm] + L-Carnitine [mitochondrion] | several | - | Slc22a28 | -
HMR 2700 (reversible) | Heneicosanoylcarnitine [cytoplasm] + L-Carnitine [mitochondrion] → Heneicosanoylcarnitine [mitochondrion] + L-Carnitine [cytoplasm] | several | - | Slc22a27 | -
HMR 2700 | Heneicosanoylcarnitine [mitochondrion] + L-Carnitine [cytoplasm] → Heneicosanoylcarnitine [cytoplasm] + L-Carnitine [mitochondrion] | several | - | Slc22a27 | -
HMR 2700 (reversible) | Heneicosanoylcarnitine [cytoplasm] + L-Carnitine [mitochondrion] → Heneicosanoylcarnitine [mitochondrion] + L-Carnitine [cytoplasm] | several | - | Slc22a29 | -
HMR 2700 | Heneicosanoylcarnitine [mitochondrion] + L-Carnitine [cytoplasm] → Heneicosanoylcarnitine [cytoplasm] + L-Carnitine [mitochondrion] | several | - | Slc22a29 | -
HMR 2700 (reversible) | Heneicosanoylcarnitine [cytoplasm] + L-Carnitine [mitochondrion] → Heneicosanoylcarnitine [mitochondrion] + L-Carnitine [cytoplasm] | several | - | Slc22a1 | -
HMR 2700 | Heneicosanoylcarnitine [mitochondrion] + L-Carnitine [cytoplasm] → Heneicosanoylcarnitine [cytoplasm] + L-Carnitine [mitochondrion] | several | - | Slc22a1 | -
HMR 2700 (reversible) | Heneicosanoylcarnitine [cytoplasm] + L-Carnitine [mitochondrion] → Heneicosanoylcarnitine [mitochondrion] + L-Carnitine [cytoplasm] | several | - | Slc25a20 | -
HMR 2700 | Heneicosanoylcarnitine [mitochondrion] + L-Carnitine [cytoplasm] → Heneicosanoylcarnitine [cytoplasm] + L-Carnitine [mitochondrion] | several | - | Slc25a20 | -
HMR 2700 (reversible) | Heneicosanoylcarnitine [cytoplasm] + L-Carnitine [mitochondrion] → Heneicosanoylcarnitine [mitochondrion] + L-Carnitine [cytoplasm] | several | - | Slc25a29 | -
HMR 2700 | Heneicosanoylcarnitine [mitochondrion] + L-Carnitine [cytoplasm] → Heneicosanoylcarnitine [cytoplasm] + L-Carnitine [mitochondrion] | several | - | Slc25a29 | -
Carnitine O-Acetyltransferase (reversible) | Heneicosanoyl Coenzyme A + L-Carnitine → Heneicosanoylcarnitine + CoA | mitochondrion | - | Crat | -
Carnitine O-Acetyltransferase | Heneicosanoylcarnitine + CoA → Heneicosanoyl Coenzyme A + L-Carnitine | mitochondrion | - | Crat | -
Carnitine O-Acetyltransferase (reversible) | Heneicosanoyl Coenzyme A + L-Carnitine → Heneicosanoylcarnitine + CoA | mitochondrion | - | Cpt2 | -
Carnitine O-Acetyltransferase | Heneicosanoylcarnitine + CoA → Heneicosanoyl Coenzyme A + L-Carnitine | mitochondrion | - | Cpt2 | -
HMR 2703 (reversible) | Docosanoylcarnitine [cytoplasm] + L-Carnitine [mitochondrion] → Docosanoylcarnitine [mitochondrion] + L-Carnitine [cytoplasm] | several | - | Slc22a19 | -
HMR 2703 | Docosanoylcarnitine [mitochondrion] + L-Carnitine [cytoplasm] → Docosanoylcarnitine [cytoplasm] + L-Carnitine [mitochondrion] | several | - | Slc22a19 | -
HMR 2703 (reversible) | Docosanoylcarnitine [cytoplasm] + L-Carnitine [mitochondrion] → Docosanoylcarnitine [mitochondrion] + L-Carnitine [cytoplasm] | several | - | Slc22a4 | -
HMR 2703 | Docosanoylcarnitine [mitochondrion] + L-Carnitine [cytoplasm] → Docosanoylcarnitine [cytoplasm] + L-Carnitine [mitochondrion] | several | - | Slc22a4 | -
HMR 2703 (reversible) | Docosanoylcarnitine [cytoplasm] + L-Carnitine [mitochondrion] → Docosanoylcarnitine [mitochondrion] + L-Carnitine [cytoplasm] | several | - | Slc22a30 | -
HMR 2703 | Docosanoylcarnitine [mitochondrion] + L-Carnitine [cytoplasm] → Docosanoylcarnitine [cytoplasm] + L-Carnitine [mitochondrion] | several | - | Slc22a30 | -
HMR 2703 (reversible) | Docosanoylcarnitine [cytoplasm] + L-Carnitine [mitochondrion] → Docosanoylcarnitine [mitochondrion] + L-Carnitine [cytoplasm] | several | - | Slc22a26 | -
HMR 2703 | Docosanoylcarnitine [mitochondrion] + L-Carnitine [cytoplasm] → Docosanoylcarnitine [cytoplasm] + L-Carnitine [mitochondrion] | several | - | Slc22a26 | -
HMR 2703 (reversible) | Docosanoylcarnitine [cytoplasm] + L-Carnitine [mitochondrion] → Docosanoylcarnitine [mitochondrion] + L-Carnitine [cytoplasm] | several | - | Slc22a28 | -
HMR 2703 | Docosanoylcarnitine [mitochondrion] + L-Carnitine [cytoplasm] → Docosanoylcarnitine [cytoplasm] + L-Carnitine [mitochondrion] | several | - | Slc22a28 | -
HMR 2703 (reversible) | Docosanoylcarnitine [cytoplasm] + L-Carnitine [mitochondrion] → Docosanoylcarnitine [mitochondrion] + L-Carnitine [cytoplasm] | several | - | Slc22a27 | -
HMR 2703 | Docosanoylcarnitine [mitochondrion] + L-Carnitine [cytoplasm] → Docosanoylcarnitine [cytoplasm] + L-Carnitine [mitochondrion] | several | - | Slc22a27 | -
HMR 2703 (reversible) | Docosanoylcarnitine [cytoplasm] + L-Carnitine [mitochondrion] → Docosanoylcarnitine [mitochondrion] + L-Carnitine [cytoplasm] | several | - | Slc22a29 | -
HMR 2703 | Docosanoylcarnitine [mitochondrion] + L-Carnitine [cytoplasm] → Docosanoylcarnitine [cytoplasm] + L-Carnitine [mitochondrion] | several | - | Slc22a29 | -
HMR 2703 (reversible) | Docosanoylcarnitine [cytoplasm] + L-Carnitine [mitochondrion] → Docosanoylcarnitine [mitochondrion] + L-Carnitine [cytoplasm] | several | - | Slc22a1 | -
HMR 2703 | Docosanoylcarnitine [mitochondrion] + L-Carnitine [cytoplasm] → Docosanoylcarnitine [cytoplasm] + L-Carnitine [mitochondrion] | several | - | Slc22a1 | -
HMR 2703 (reversible) | Docosanoylcarnitine [cytoplasm] + L-Carnitine [mitochondrion] → Docosanoylcarnitine [mitochondrion] + L-Carnitine [cytoplasm] | several | - | Slc25a20 | -
HMR 2703 | Docosanoylcarnitine [mitochondrion] + L-Carnitine [cytoplasm] → Docosanoylcarnitine [cytoplasm] + L-Carnitine [mitochondrion] | several | - | Slc25a20 | -
HMR 2703 (reversible) | Docosanoylcarnitine [cytoplasm] + L-Carnitine [mitochondrion] → Docosanoylcarnitine [mitochondrion] + L-Carnitine [cytoplasm] | several | - | Slc25a29 | -
HMR 2703 | Docosanoylcarnitine [mitochondrion] + L-Carnitine [cytoplasm] → Docosanoylcarnitine [cytoplasm] + L-Carnitine [mitochondrion] | several | - | Slc25a29 | -
Carnitine O-Acetyltransferase (reversible) | L-Carnitine + Docosanoyl Coenzyme A → Docosanoylcarnitine + CoA | mitochondrion | - | Crat | -
Carnitine O-Acetyltransferase | Docosanoylcarnitine + CoA → L-Carnitine + Docosanoyl Coenzyme A | mitochondrion | - | Crat | -
Carnitine O-Acetyltransferase (reversible) | L-Carnitine + Docosanoyl Coenzyme A → Docosanoylcarnitine + CoA | mitochondrion | - | Cpt2 | -
Carnitine O-Acetyltransferase | Docosanoylcarnitine + CoA → L-Carnitine + Docosanoyl Coenzyme A | mitochondrion | - | Cpt2 | -
HMR 2706 (reversible) | Docosenoylcarnitine [cytoplasm] + L-Carnitine [mitochondrion] → Docosenoylcarnitine [mitochondrion] + L-Carnitine [cytoplasm] | several | - | Slc22a19 | -
HMR 2706 | Docosenoylcarnitine [mitochondrion] + L-Carnitine [cytoplasm] → Docosenoylcarnitine [cytoplasm] + L-Carnitine [mitochondrion] | several | - | Slc22a19 | -
HMR 2706 (reversible) | Docosenoylcarnitine [cytoplasm] + L-Carnitine [mitochondrion] → Docosenoylcarnitine [mitochondrion] + L-Carnitine [cytoplasm] | several | - | Slc22a4 | -
HMR 2706 | Docosenoylcarnitine [mitochondrion] + L-Carnitine [cytoplasm] → Docosenoylcarnitine [cytoplasm] + L-Carnitine [mitochondrion] | several | - | Slc22a4 | -
HMR 2706 (reversible) | Docosenoylcarnitine [cytoplasm] + L-Carnitine [mitochondrion] → Docosenoylcarnitine [mitochondrion] + L-Carnitine [cytoplasm] | several | - | Slc22a30 | -
HMR 2706 | Docosenoylcarnitine [mitochondrion] + L-Carnitine [cytoplasm] → Docosenoylcarnitine [cytoplasm] + L-Carnitine [mitochondrion] | several | - | Slc22a30 | -
HMR 2706 (reversible) | Docosenoylcarnitine [cytoplasm] + L-Carnitine [mitochondrion] → Docosenoylcarnitine [mitochondrion] + L-Carnitine [cytoplasm] | several | - | Slc22a26 | -
HMR 2706 | Docosenoylcarnitine [mitochondrion] + L-Carnitine [cytoplasm] → Docosenoylcarnitine [cytoplasm] + L-Carnitine [mitochondrion] | several | - | Slc22a26 | -
HMR 2706 (reversible) | Docosenoylcarnitine [cytoplasm] + L-Carnitine [mitochondrion] → Docosenoylcarnitine [mitochondrion] + L-Carnitine [cytoplasm] | several | - | Slc22a28 | -
HMR 2706 | Docosenoylcarnitine [mitochondrion] + L-Carnitine [cytoplasm] → Docosenoylcarnitine [cytoplasm] + L-Carnitine [mitochondrion] | several | - | Slc22a28 | -
HMR 2706 (reversible) | Docosenoylcarnitine [cytoplasm] + L-Carnitine [mitochondrion] → Docosenoylcarnitine [mitochondrion] + L-Carnitine [cytoplasm] | several | - | Slc22a27 | -
HMR 2706 | Docosenoylcarnitine [mitochondrion] + L-Carnitine [cytoplasm] → Docosenoylcarnitine [cytoplasm] + L-Carnitine [mitochondrion] | several | - | Slc22a27 | -
HMR 2706 (reversible) | Docosenoylcarnitine [cytoplasm] + L-Carnitine [mitochondrion] → Docosenoylcarnitine [mitochondrion] + L-Carnitine [cytoplasm] | several | - | Slc22a29 | -
HMR 2706 | Docosenoylcarnitine [mitochondrion] + L-Carnitine [cytoplasm] → Docosenoylcarnitine [cytoplasm] + L-Carnitine [mitochondrion] | several | - | Slc22a29 | -
HMR 2706 (reversible) | Docosenoylcarnitine [cytoplasm] + L-Carnitine [mitochondrion] → Docosenoylcarnitine [mitochondrion] + L-Carnitine [cytoplasm] | several | - | Slc22a1 | -
HMR 2706 | Docosenoylcarnitine [mitochondrion] + L-Carnitine [cytoplasm] → Docosenoylcarnitine [cytoplasm] + L-Carnitine [mitochondrion] | several | - | Slc22a1 | -
HMR 2706 (reversible) | Docosenoylcarnitine [cytoplasm] + L-Carnitine [mitochondrion] → Docosenoylcarnitine [mitochondrion] + L-Carnitine [cytoplasm] | several | - | Slc25a20 | -
HMR 2706 | Docosenoylcarnitine [mitochondrion] + L-Carnitine [cytoplasm] → Docosenoylcarnitine [cytoplasm] + L-Carnitine [mitochondrion] | several | - | Slc25a20 | -
HMR 2706 (reversible) | Docosenoylcarnitine [cytoplasm] + L-Carnitine [mitochondrion] → Docosenoylcarnitine [mitochondrion] + L-Carnitine [cytoplasm] | several | - | Slc25a29 | -
HMR 2706 | Docosenoylcarnitine [mitochondrion] + L-Carnitine [cytoplasm] → Docosenoylcarnitine [cytoplasm] + L-Carnitine [mitochondrion] | several | - | Slc25a29 | -
Carnitine O-Acetyltransferase | Docosenoyl Coenzyme A + L-Carnitine → Docosenoylcarnitine + CoA | mitochondrion | - | Crat | -
Carnitine O-Acetyltransferase (reversible) | Docosenoylcarnitine + CoA → Docosenoyl Coenzyme A + L-Carnitine | mitochondrion | - | Crat | -
Carnitine O-Acetyltransferase | Docosenoyl Coenzyme A + L-Carnitine → Docosenoylcarnitine + CoA | mitochondrion | - | Cpt2 | -
Carnitine O-Acetyltransferase (reversible) | Docosenoylcarnitine + CoA → Docosenoyl Coenzyme A + L-Carnitine | mitochondrion | - | Cpt2 | -
HMR 2709 (reversible) | Docosenoylcarnitine(11) [cytoplasm] + L-Carnitine [mitochondrion] → Docosenoylcarnitine(11) [mitochondrion] + L-Carnitine [cytoplasm] | several | - | Slc22a19 | -
HMR 2709 | Docosenoylcarnitine(11) [mitochondrion] + L-Carnitine [cytoplasm] → Docosenoylcarnitine(11) [cytoplasm] + L-Carnitine [mitochondrion] | several | - | Slc22a19 | -
HMR 2709 (reversible) | Docosenoylcarnitine(11) [cytoplasm] + L-Carnitine [mitochondrion] → Docosenoylcarnitine(11) [mitochondrion] + L-Carnitine [cytoplasm] | several | - | Slc22a4 | -
HMR 2709 | Docosenoylcarnitine(11) [mitochondrion] + L-Carnitine [cytoplasm] → Docosenoylcarnitine(11) [cytoplasm] + L-Carnitine [mitochondrion] | several | - | Slc22a4 | -
HMR 2709 (reversible) | Docosenoylcarnitine(11) [cytoplasm] + L-Carnitine [mitochondrion] → Docosenoylcarnitine(11) [mitochondrion] + L-Carnitine [cytoplasm] | several | - | Slc22a30 | -
HMR 2709 | Docosenoylcarnitine(11) [mitochondrion] + L-Carnitine [cytoplasm] → Docosenoylcarnitine(11) [cytoplasm] + L-Carnitine [mitochondrion] | several | - | Slc22a30 | -
HMR 2709 (reversible) | Docosenoylcarnitine(11) [cytoplasm] + L-Carnitine [mitochondrion] → Docosenoylcarnitine(11) [mitochondrion] + L-Carnitine [cytoplasm] | several | - | Slc22a26 | -
HMR 2709 | Docosenoylcarnitine(11) [mitochondrion] + L-Carnitine [cytoplasm] → Docosenoylcarnitine(11) [cytoplasm] + L-Carnitine [mitochondrion] | several | - | Slc22a26 | -
HMR 2709 (reversible) | Docosenoylcarnitine(11) [cytoplasm] + L-Carnitine [mitochondrion] → Docosenoylcarnitine(11) [mitochondrion] + L-Carnitine [cytoplasm] | several | - | Slc22a28 | -
HMR 2709 | Docosenoylcarnitine(11) [mitochondrion] + L-Carnitine [cytoplasm] → Docosenoylcarnitine(11) [cytoplasm] + L-Carnitine [mitochondrion] | several | - | Slc22a28 | -
HMR 2709 (reversible) | Docosenoylcarnitine(11) [cytoplasm] + L-Carnitine [mitochondrion] → Docosenoylcarnitine(11) [mitochondrion] + L-Carnitine [cytoplasm] | several | - | Slc22a27 | -
HMR 2709 | Docosenoylcarnitine(11) [mitochondrion] + L-Carnitine [cytoplasm] → Docosenoylcarnitine(11) [cytoplasm] + L-Carnitine [mitochondrion] | several | - | Slc22a27 | -
HMR 2709 (reversible) | Docosenoylcarnitine(11) [cytoplasm] + L-Carnitine [mitochondrion] → Docosenoylcarnitine(11) [mitochondrion] + L-Carnitine [cytoplasm] | several | - | Slc22a29 | -
HMR 2709 | Docosenoylcarnitine(11) [mitochondrion] + L-Carnitine [cytoplasm] → Docosenoylcarnitine(11) [cytoplasm] + L-Carnitine [mitochondrion] | several | - | Slc22a29 | -
HMR 2709 (reversible) | Docosenoylcarnitine(11) [cytoplasm] + L-Carnitine [mitochondrion] → Docosenoylcarnitine(11) [mitochondrion] + L-Carnitine [cytoplasm] | several | - | Slc22a1 | -
HMR 2709 | Docosenoylcarnitine(11) [mitochondrion] + L-Carnitine [cytoplasm] → Docosenoylcarnitine(11) [cytoplasm] + L-Carnitine [mitochondrion] | several | - | Slc22a1 | -
HMR 2709 (reversible) | Docosenoylcarnitine(11) [cytoplasm] + L-Carnitine [mitochondrion] → Docosenoylcarnitine(11) [mitochondrion] + L-Carnitine [cytoplasm] | several | - | Slc25a20 | -
HMR 2709 | Docosenoylcarnitine(11) [mitochondrion] + L-Carnitine [cytoplasm] → Docosenoylcarnitine(11) [cytoplasm] + L-Carnitine [mitochondrion] | several | - | Slc25a20 | -
HMR 2709 (reversible) | Docosenoylcarnitine(11) [cytoplasm] + L-Carnitine [mitochondrion] → Docosenoylcarnitine(11) [mitochondrion] + L-Carnitine [cytoplasm] | several | - | Slc25a29 | -